Aflatoxin biosynthesis in Vibrio cholerae serotype O1 (strain MJ-1236)
Subsystem of Path2Models BMID000000140745, a genome-scale metabolic model of Vibrio cholerae serotype O1 (strain MJ-1236). It holds 1 reaction and 4 genes.
The model assigns no subsystems; reactions are grouped by the KEGG pathway of their KEGG reaction, so a group may be only a fragment of its pathway. Arrows are two-way because the pipeline did not curate directions.

1. Acetyl-CoA:carbon-dioxide ligase (ADP-forming) (MNXR358_i), EC 6.4.1.2
   H(+) + malonyl-CoA(5-) + ADP + phosphate <=> acetyl-CoA(4-) + ATP + bicarbonate  (intracellular)
   Genes: VCD_001324 or VCD_001325 or VCD_002097 or VCD_003338

Genes: VCD_001324, VCD_001325, VCD_002097, VCD_003338